Lactobacillus brevis strain SF9B (Tjmoutinho/Lactobacillus): Thiamine metabolism
Organism: Levilactobacillus brevis
7 reactions and 8 genes.
The model file names no subsystems; reactions are grouped by the subsystem or pathway that their identifiers have in BiGG, VMH, KEGG or MetaCyc, so a group may be only a fragment of its pathway.

1. ATP:thiamine diphosphotransferase, EC 2.7.6.2
   ATP + Thiamin ⇌ AMP + TPP + H+  (cytosol)
   Genes: 1580_._169_._peg_._1432

2. ATP:thiamin-phosphate phosphotransferase, EC 2.7.4.16
   ATP + H+ + Thiamine phosphate ⇌ ADP + TPP  (cytosol)
   Genes: 1580_._169_._peg_._926

3. Thiamin hydrolase, EC 3.5.99.2
   H2O + Thiamin → H+ + Toxopyrimidine + 4-Methyl-5--2-hydroxyethyl-thiazole  (cytosol)
   Genes: 1580_._169_._peg_._862 or 1580_._169_._peg_._2518

4. ATP:4-amino-5-hydroxymethyl-2-methylpyrimidine 5-phosphotransferase, EC 2.7.1.49
   ATP + Toxopyrimidine ⇌ ADP + H+ + 4-Amino-5-phosphomethyl-2-methylpyrimidine  (cytosol)
   Genes: 1580_._169_._peg_._232 or 1580_._169_._peg_._705

5. ATP:4-amino-2-methyl-5-phosphomethylpyrimidine phosphotransferase, EC 2.7.4.7
   ATP + H+ + 4-Amino-5-phosphomethyl-2-methylpyrimidine ⇌ ADP + 4-Amino-2-methyl-5-diphosphomethylpyrimidine  (cytosol)
   Genes: 1580_._169_._peg_._232 or 1580_._169_._peg_._705

6. 2-methyl-4-amino-5-hydroxymethylpyrimidine-diphosphate:4-methyl-5-(2-phosphoethyl)-thiazole 2-methyl-4-aminopyridine-5-methenyltransferase, EC 2.5.1.3
   4-Methyl-5--2-phosphoethyl-thiazole + 4-Amino-2-methyl-5-diphosphomethylpyrimidine ⇌ PPi + Thiamine phosphate  (cytosol)
   Genes: 1580_._169_._peg_._704

7. ATP:4-methyl-5-(2-hydroxyethyl)-thiazole 2-phosphotransferase, EC 2.7.1.50
   ATP + 4-Methyl-5--2-hydroxyethyl-thiazole ⇌ ADP + H+ + 4-Methyl-5--2-phosphoethyl-thiazole  (cytosol)
   Genes: 1580_._169_._peg_._706